Organism: Escherichia coli
Category: Metabolic

Description
Phospholipids are membrane components in E. coli. The major phospholipids of E. coli are phosphatidylethanolamine, phosphatidylglycerol and cardiolipin. All phospholipids contain sn-glycerol-3-phosphate esterified with fatty acids at the sn-1 and sn-2 positions. The reaction starts from a glycerone phosphate (dihydroxyacetone phosphate) produced in glycolysis. The glycerone phosphate is transformed to a sn-glycerol 3-phosphate (glycerol 3 phosphate) by NADPH driven glycerol-3-phosphate dehydrogenase. Sn-glycerol 3-phosphate is transformed to a 1-acyl-sn-glycerol 3-phosphate(1-oleyl-2-lyso-phosphatidate , 1-palmitoylglycerol 3-phosphate , 1-stearoyl-sn-glycerol 3-phosphate). This can be achieve by a sn-glycerol-3-phosphate 1-0-acyltransferase that interacts either with a long-chain acyl-CoA or with an acyl-[acp]. The 1-acyl-sn-glycerol 3-phosphate is transformed into a 1,2-diacyl-sn-glycerol 3-phosphate through a 1-acylglycerol-3-phosphate O-acyltransferase. This compound is then converted into a CPD-diacylglycerol through a CTP (phosphatidate cytididyltransferase. CPD-diacylglycerol can be transformed either to a L-1-phosphatidylserine or a L-1-phosphatidylglycerol-phosphate through a phosphatidylserine synthase or a phosphatidylglycerophosphate synthase respectively. The L-1-phosphatidylserine transforms into L-1-phosphatidylethanolamine through a phosphatidylserine decarboxylase, o the other hand L-1-phosphatidylglycerol-phosphate gets transformed into a L-1-phosphatidyl-glycerol through a phosphatidylglycerophosphatase. These 2 products combines produce a cardiolipin and a ethanolamine. The L-1 phosphatidyl-glycerol can also interact with cardiolipin synthase resulting in a glycerol and a cardiolipin.

References
PMID 26443744

Pathway: Phospholipid Biosynthesis CL(14:1(9Z)/18:1(9Z)/18:1(9Z)/18:1(9Z)) (PW760599)